Other Amino Acid Metabolism in Saccharomyces cerevisiae S288C
Subsystem of iMM904 (areias03/tmCOM), a genome-scale metabolic model of Saccharomyces cerevisiae S288C. It holds 13 reactions and 19 genes.

1. Peptide alpha N acetyltransferase (PEPAT), EC 2.3.1.88
   peptide + Acetyl CoA -> H + CoA + Nalpha Acetylpeptide  (cytosol)
   Genes: NAT1 [YDL040C] or NAT2 [YGR147C]

2. nitrilase (NTRLASE3), EC 3.5.5.1
   2 H2O + gamma Amino gamma cyanobutanoate -> L Glutamate + Ammonium  (cytosol)
   Genes: NIT1 [YIL164C] or NIT2 [YJL126W] or NIT3 [YLR351C]

3. gamma glutamylcysteine synthetase (GLUCYS), EC 6.3.2.2
   L Glutamate + L Cysteine + ATP -> H + gamma L Glutamyl L cysteine + Phosphate + ADP  (cytosol)
   Genes: GSH1 [YJL101C]

4. glutathione synthetase (GTHS), EC 6.3.2.3
   ATP + gamma L Glutamyl L cysteine + Glycine -> H + Reduced glutathione + Phosphate + ADP  (cytosol)
   Genes: GSH2 [YOL049W]

5. glutathione peridoxase (GTHP), EC 1.11.1.9
   Hydrogen peroxide + 2 Reduced glutathione <-> Oxidized glutathione + 2 H2O  (cytosol)
   Genes: GPX2 [YBR244W] or GRX1 [YCL035C] or GRX2 [YDR513W] or HYR1 [YIR037W] or GPX1 [YKL026C]

6. glutathione oxidoreductase (GTHO), EC 1.8.1.7
   Oxidized glutathione + H + Nicotinamide adenine dinucleotide phosphate reduced -> NADP+ + 2 Reduced glutathione  (cytosol)
   Genes: (GRX1 [YCL035C] and GLR1 [YPL091W]) or (GRX3 [YDR098C] and GLR1 [YPL091W]) or (GRX2 [YDR513W] and GLR1 [YPL091W]) or (GRX4 [YER174C] and GLR1 [YPL091W])

7. g glutamyltransferase (GTMLT), EC 2.3.2.2
   L Alanine + Reduced glutathione -> 5 L Glutamyl L alanine + Cys Gly  (cytosol)
   Genes: ECM38 [YLR299W]

8. nitrilase (NTRLASE2), EC 3.5.5.1
   2 H2O + alpha Aminopropiononitrile -> L Alanine + Ammonium  (cytosol)
   Genes: NIT1 [YIL164C] or NIT2 [YJL126W] or NIT3 [YLR351C]

9. glycylpeptide N tetradecanoyltransferase (GLPT), EC 2.3.1.97
   Tetradecanoyl CoA n C140CoA + Glycylpeptide -> CoA + N Tetradecanoylglycylpeptide  (cytosol)
   Genes: NMT1 [YLR195C]

10. Aminobutyraldehyde dehydrogenase mitochondrial (ABUTDm), EC 1.2.1.19
   NAD+ + 4 Aminobutanal + H2O -> Nicotinamide adenine dinucleotide reduced + 4 Aminobutanoate + 2 H  (mitochondria)
   Genes: ALD5 [YER073W] or ALD4 [YOR374W]

11. N acetylputrescine oxygen oxireductase deaminating (APRTO2), EC 1.4.3.4
   N Acetylputrescine + H2O + O2 -> N4 Acetylaminobutanal + Hydrogen peroxide + Ammonium  (cytosol)

12. N4 AcetylaminobutanalNAD oxidoreductase (NABTNO), EC 1.2.1.3
   N4 Acetylaminobutanal + NAD+ + H2O -> 4 Acetamidobutanoate + 2 H + Nicotinamide adenine dinucleotide reduced  (cytosol)

13. 4 acetamidobutyrate deacetylase (AABTN), EC 3.5.1.63
   4 Acetamidobutanoate + H2O -> Acetate + 4 Aminobutanoate  (cytosol)

Genes: GSH1, NAT1, NAT2, NIT1, NIT2, NIT3, GRX1, GLR1, GRX3, GRX2, GRX4, GPX2, HYR1, GPX1, GSH2, NMT1, ALD5, ALD4, ECM38